A KEGG organism pathway
Organism: Staphylococcus aureus subsp. aureus SA40 (CA-MRSA) (Prokaryotes > Bacteria > Bacilli > Staphylococcus)
Genes are placed on KEGG's reference pathway by orthology. The organism may not use every step.

## Reaction sequence 1
(1) D-Fructose 6-phosphate => D-Glucosamine 6-phosphate. L-Glutamine + D-Fructose 6-phosphate <=> L-Glutamate + D-Glucosamine 6-phosphate (R00768, EC 2.6.1.16). Catalysed by glutamine---fructose-6-phosphate transaminase (isomerizing): glmS (SA40_1911).
(2) D-Glucosamine 6-phosphate <=> alpha-D-Glucosamine 1-phosphate. alpha-D-Glucosamine 1-phosphate <=> D-Glucosamine 6-phosphate (R02060, EC 5.4.2.10). Catalysed by phosphoglucosamine mutase: SA40_1917.
(3) alpha-D-Glucosamine 1-phosphate => N-Acetyl-alpha-D-glucosamine 1-phosphate. Acetyl-CoA + alpha-D-Glucosamine 1-phosphate <=> CoA + N-Acetyl-alpha-D-glucosamine 1-phosphate (R05332, EC 2.3.1.157). Catalysed by bifunctional UDP-N-acetylglucosamine pyrophosphorylase / glucosamine-1-phosphate N-acetyltransferase: gcaD (SA40_0438).
(4) N-Acetyl-alpha-D-glucosamine 1-phosphate => UDP-N-acetyl-alpha-D-glucosamine. UTP + N-Acetyl-alpha-D-glucosamine 1-phosphate <=> Diphosphate + UDP-N-acetyl-alpha-D-glucosamine (R00416, EC 2.7.7.23). Catalysed by bifunctional UDP-N-acetylglucosamine pyrophosphorylase / glucosamine-1-phosphate N-acetyltransferase: gcaD.
(5) UDP-N-acetyl-alpha-D-glucosamine => UDP-N-acetyl-3-(1-carboxyvinyl)-D-glucosamine. Phosphoenolpyruvate + UDP-N-acetyl-alpha-D-glucosamine <=> UDP-N-acetyl-3-(1-carboxyvinyl)-D-glucosamine + Orthophosphate (R00660, EC 2.5.1.7). Catalysed by UDP-N-acetylglucosamine 1-carboxyvinyltransferase: murA1 (SA40_1859), murA2 (SA40_1883).
(6) UDP-N-acetyl-3-(1-carboxyvinyl)-D-glucosamine => UDP-N-acetylmuramate. UDP-N-acetylmuramate + NAD+ <=> UDP-N-acetyl-3-(1-carboxyvinyl)-D-glucosamine + NADH + H+ (R03191, EC 1.3.1.98). Catalysed by UDP-N-acetylmuramate dehydrogenase: murB (SA40_0677). Alternatively: UDP-N-acetylmuramate + NADP+ <=> UDP-N-acetyl-3-(1-carboxyvinyl)-D-glucosamine + NADPH + H+ (R03192, EC 1.3.1.98). Catalysed by UDP-N-acetylmuramate dehydrogenase: murB.

## Reaction sequence 2
(1) alpha-D-Glucose => alpha-D-Glucose 6-phosphate. ATP + alpha-D-Glucose <=> ADP + alpha-D-Glucose 6-phosphate (R01786, EC 2.7.1.2). Catalysed by glucokinase: glkA (SA40_1418).
(2) alpha-D-Glucose 6-phosphate <=> D-Glucose 1-phosphate. D-Glucose 1-phosphate <=> alpha-D-Glucose 6-phosphate (R00959, EC 5.4.2.2). Catalysed by phosphoglucomutase: SA40_2241.
(3) D-Glucose 1-phosphate <=> UDP-glucose. UTP + D-Glucose 1-phosphate <=> Diphosphate + UDP-glucose (R00289, EC 2.7.7.9). Catalysed by UTP--glucose-1-phosphate uridylyltransferase: gtaB (SA40_2248).

## Further reactions
* D-Fructose 6-phosphate <=> D-Mannose 6-phosphate. D-Mannose 6-phosphate <=> D-Fructose 6-phosphate (R00772, EC 5.3.1.8). Catalysed by mannose-6-phosphate isomerase: SA40_1902, pmi (SA40_2398).
* UDP-glucose <=> UDP-alpha-D-galactose (R00291, EC 5.1.3.2). Catalysed by UDP-glucose 4-epimerase: SA40_0095.
* D-Glucosamine 6-phosphate => D-Fructose 6-phosphate. D-Glucosamine 6-phosphate + H2O <=> D-Fructose 6-phosphate + Ammonia (R00765, EC 3.5.99.6). Catalysed by glucosamine-6-phosphate deaminase: SA40_0510.
* UDP-N-acetyl-alpha-D-glucosamine <=> UDP-N-acetyl-D-mannosamine (R00420, EC 5.1.3.14). Catalysed by UDP-N-acetylglucosamine 2-epimerase (non-hydrolysing): capP (SA40_0131), mnaA (SA40_1870).
* N-Acetyl-D-mannosamine 6-phosphate <=> N-Acetyl-D-glucosamine 6-phosphate. N-Acetyl-D-glucosamine 6-phosphate <=> N-Acetyl-D-mannosamine 6-phosphate (R02087, EC 5.1.3.9). Catalysed by N-acylglucosamine-6-phosphate 2-epimerase: nanE (SA40_0276).
* N-Acetyl-D-glucosamine 6-phosphate => D-Glucosamine 6-phosphate. N-Acetyl-D-glucosamine 6-phosphate + H2O <=> D-Glucosamine 6-phosphate + Acetate (R02059, EC 3.5.1.25). Catalysed by N-acetylglucosamine-6-phosphate deacetylase: SA40_0641.
* N-Acetyl-D-glucosamine => N-Acetyl-D-glucosamine 6-phosphate. Protein N(pi)-phospho-L-histidine + N-Acetyl-D-glucosamine <=> Protein histidine + N-Acetyl-D-glucosamine 6-phosphate (R05199, EC 2.7.1.193). Catalysed by sugar PTS system EIIA component: SA40_1297; N-acetylglucosamine PTS system EIICBA or EIICB component: SA40_1588.
* N-Acetylmuramic acid 6-phosphate <=> N-Acetyl-D-glucosamine 6-phosphate. (R)-Lactate + N-Acetyl-D-glucosamine 6-phosphate <=> N-Acetylmuramic acid 6-phosphate + H2O (R08555, EC 4.2.1.126). Catalysed by N-acetylmuramic acid 6-phosphate etherase: SA40_0156.
* N-Acetylmuramate => N-Acetylmuramic acid 6-phosphate. N-Acetylmuramate + Protein N(pi)-phospho-L-histidine <=> N-Acetylmuramic acid 6-phosphate + Protein histidine (R08559, EC 2.7.1.192). Catalysed by sugar PTS system EIIA component: SA40_1297.
* alpha-D-Glucose 6-phosphate <=> beta-D-Fructose 6-phosphate (R02740, EC 5.3.1.9). Catalysed by glucose-6-phosphate isomerase: SA40_0829.
* alpha-D-Glucose 6-phosphate <=> D-Fructose 6-phosphate (R13199, EC 5.3.1.9). Catalysed by glucose-6-phosphate isomerase: SA40_0829.
* D-Fructose => D-Fructose 6-phosphate. ATP + D-Fructose <=> ADP + D-Fructose 6-phosphate (R00760, EC 2.7.1.4). Catalysed by fructokinase: SA40_1796.
* D-Glucose => alpha-D-Glucose 6-phosphate. Protein N(pi)-phospho-L-histidine + D-Glucose <=> Protein histidine + alpha-D-Glucose 6-phosphate (R02738, EC 2.7.1.199). Catalysed by sugar PTS system EIIA component: SA40_1297; maltose/glucose PTS system EIICB component: SA40_0199; glucose PTS system EIICBA or EIICB component: ptsG (SA40_0154), ptsG (SA40_2290).

Name of this pathway: Amino sugar and nucleotide sugar metabolism - Staphylococcus aureus subsp. aureus SA40 (CA-MRSA)
KEGG pathway saus00520
Class: Metabolism > Glycan biosynthesis and metabolism

## Modules complete in this genome
* UDP-Glc biosynthesis, Glc => UDP-Glc (M00549)
* UDP-GlcNAc biosynthesis, prokaryotes, Fru-6P => UDP-GlcNAc (M00909)
* UDP-MurNAc biosynthesis, Fru-6P => UDP-MurNAc (M00995)
